One subsystem of EMBL GEMs Campylobacter coli aerotolerant OR12, a genome-scale metabolic model of Campylobacter coli aerotolerant OR12: 10 reactions and 11 genes.
The model file names no subsystems; reactions are grouped by the subsystem or pathway that their identifiers have in BiGG, VMH, KEGG or MetaCyc, so a group may be only a fragment of its pathway.

1. Alanine glyoxylate aminotransferase  irreversible, EC 2.6.1.44
   L-Alanine + Glyoxylate <-> Glycine + Pyruvate  (cytosol)

2. Glycine hydroxymethyltransferase, reversible, EC 2.1.2.1
   L-Serine + 5,6,7,8-Tetrahydrofolate <-> Glycine + H2O + 5,10-Methylenetetrahydrofolate  (cytosol)
   Genes: WP_002778360.1

3. Glycine C-acetyltransferase, EC 2.3.1.37
   Acetyl-CoA + Glycine <-> L-2-Amino-3-oxobutanoate + CoA  (cytosol)
   Genes: WP_058914720.1

4. D-serine dehydrogenase
   NADP+ + D-Serine <-> 2-Aminomalonate semialdehyde + H+ + NADPH  (cytosol)
   Genes: WP_002776763.1

5. L-serine dehydrogenase, EC 1.1.1.276
   NADP+ + L-Serine <-> 2-Aminomalonate semialdehyde + H+ + NADPH  (cytosol)
   Genes: WP_002776763.1

6. Phosphoglycerate dehydrogenase, EC 1.1.1.95
   3-Phospho-D-glycerate + NAD+ -> 3-Phosphohydroxypyruvate + H+ + NADH  (cytosol)
   Genes: WP_002779188.1 or (WP_002780698.1 and serA [WP_002781748_1])

7. Phosphoserine transaminase, EC 2.6.1.52
   3-Phosphohydroxypyruvate + L-Glutamate -> 2-Oxoglutarate + O-Phospho-L-serine  (cytosol)
   Genes: serC [WP_002791325_1]

8. Phosphoserine phosphatase (L-serine), EC 3.1.3.3
   H2O + O-Phospho-L-serine -> Phosphate + L-Serine  (cytosol)
   Genes: serB [WP_002778068_1] or WP_002781807.1

9. L-serine deaminase, EC 4.3.1.19
   L-Serine -> Ammonium + Pyruvate  (cytosol)
   Genes: WP_002780366.1 or WP_002799211.1

10. D-serine deaminase, EC 4.3.1.18
   D-Serine -> Ammonium + Pyruvate  (cytosol)

Subsystem: Glycine and Serine Metabolism